A KEGG organism pathway
Organism: Campylobacter jejuni subsp. jejuni M1 (Prokaryotes > Bacteria > Campylobacterota > Campylobacter)
Derived from the reference map by orthology, which does not show that the pathway is active here.

## Reaction sequence 1
1) Acetyl-CoA <=> Acetyl phosphate. Acetyl-CoA + Orthophosphate <=> CoA + Acetyl phosphate (R00230, EC 2.3.1.8). Catalysed by phosphate acetyltransferase: pta (CJM1_0671).
2) Acetyl phosphate <=> Acetate. ATP + Acetate <=> ADP + Acetyl phosphate (R00315, EC 2.7.2.1). Catalysed by acetate kinase: ackA (CJM1_0672).

## Reaction sequence 2 (genes listed for only part of it)
1) Acetyl-CoA => Pyruvate. 2 Reduced ferredoxin + Acetyl-CoA + CO2 + 2 H+ <=> 2 Oxidized ferredoxin + Pyruvate + CoA (R01196, EC 1.2.7.1, 1.2.7.11). Catalysed by 2-oxoglutarate/2-oxoacid ferredoxin oxidoreductase subunit alpha: oorA (CJM1_0511); 2-oxoglutarate/2-oxoacid ferredoxin oxidoreductase subunit beta: oorB (CJM1_0512); pyruvate-ferredoxin/flavodoxin oxidoreductase: nifJ (CJM1_1421). Alternatively: Pyruvate + CoA + Oxidized flavodoxin <=> Acetyl-CoA + CO2 + Reduced flavodoxin (R10866, EC 1.2.8.1). Catalysed by pyruvate-ferredoxin/flavodoxin oxidoreductase: nifJ.
2) Pyruvate => Phosphoenolpyruvate. Reaction R00199 or R00206. No gene is listed for this step.
3) Phosphoenolpyruvate => Oxaloacetate. Reaction R00345. No gene is listed for this step.
  Alternative to steps 2-3: Pyruvate => Oxaloacetate. ATP + Pyruvate + HCO3- <=> ADP + Orthophosphate + Oxaloacetate (R00344, EC 6.4.1.1). Catalysed by pyruvate carboxylase subunit A: accC-1 (CJM1_1012); pyruvate carboxylase subunit B: pycB (CJM1_0897).
4) Oxaloacetate => (S)-Malate. (S)-Malate + NAD+ <=> Oxaloacetate + NADH + H+ (R00342, EC 1.1.1.37). Catalysed by malate dehydrogenase: mdh (CJM1_0507).
5) (S)-Malate <=> Fumarate. (S)-Malate <=> Fumarate + H2O (R01082, EC 4.2.1.2). Catalysed by fumarate hydratase, class II: fumC (CJM1_1325).
6) Fumarate <=> Succinate. Quinone + Succinate <=> Hydroquinone + Fumarate (R02164, EC 1.3.5.1). Catalysed by succinate dehydrogenase iron-sulfur subunit: sdhB (CJM1_0422); succinate dehydrogenase cytochrome b subunit: sdhC (CJM1_0423); succinate dehydrogenase iron-sulfur subunit: frdB (CJM1_0388); succinate dehydrogenase subunit C: frdC (CJM1_0386).
7) Succinate => Succinyl-CoA. ATP + Succinate + CoA <=> ADP + Orthophosphate + Succinyl-CoA (R00405, EC 6.2.1.5). Catalysed by succinyl-CoA synthetase alpha subunit: sucD (CJM1_0509); succinyl-CoA synthetase beta subunit: sucC (CJM1_0508).
8) Succinyl-CoA => 2-Oxoglutarate. 2 Reduced ferredoxin + Succinyl-CoA + CO2 + 2 H+ <=> 2 Oxidized ferredoxin + 2-Oxoglutarate + CoA (R01197, EC 1.2.7.11, 1.2.7.3). Catalysed by 2-oxoglutarate/2-oxoacid ferredoxin oxidoreductase subunit alpha: oorA; 2-oxoglutarate/2-oxoacid ferredoxin oxidoreductase subunit beta: oorB; 2-oxoglutarate ferredoxin oxidoreductase subunit delta: oorD (CJM1_0510); 2-oxoglutarate ferredoxin oxidoreductase subunit gamma: oorC (CJM1_0513).
9) 2-Oxoglutarate => Isocitrate. Isocitrate + NADP+ <=> 2-Oxoglutarate + CO2 + NADPH + H+ (R00267, EC 1.1.1.42). Catalysed by isocitrate dehydrogenase: icd (CJM1_0506).
10) Isocitrate => cis-Aconitate. Isocitrate <=> cis-Aconitate + H2O (R01900, EC 4.2.1.3). Catalysed by aconitate hydratase 2 / 2-methylisocitrate dehydratase: acnB (CJM1_0807).
11) cis-Aconitate => Citrate. Citrate <=> cis-Aconitate + H2O (R01325, EC 4.2.1.3). Catalysed by aconitate hydratase 2 / 2-methylisocitrate dehydratase: acnB.
12) Citrate => (3S)-Citryl-CoA. Reaction R01322. No gene is listed for this step.
13) (3S)-Citryl-CoA => Oxaloacetate + Acetyl-CoA. Reaction R00354. No gene is listed for this step.

## Further reactions
  Acetyl-CoA => Malonyl-CoA. ATP + Acetyl-CoA + HCO3- <=> ADP + Orthophosphate + Malonyl-CoA (R00742, EC 6.4.1.2). Catalysed by acetyl-CoA carboxylase, biotin carboxylase subunit: accC (CJM1_1272); acetyl-CoA carboxylase carboxyl transferase subunit alpha: accA (CJM1_0427); acetyl-CoA carboxylase carboxyl transferase subunit beta: accD (CJM1_0126); acetyl-CoA carboxylase biotin carboxyl carrier protein: accB (CJM1_1273).
  10-Formyltetrahydrofolate => 5,10-Methenyltetrahydrofolate. 5,10-Methenyltetrahydrofolate + H2O <=> 10-Formyltetrahydrofolate + H+ (R01655, EC 3.5.4.9). Catalysed by methylenetetrahydrofolate dehydrogenase (NADP+) / methenyltetrahydrofolate cyclohydrolase: folD (CJM1_0827).
  5,10-Methenyltetrahydrofolate => 5,10-Methylenetetrahydrofolate. 5,10-Methylenetetrahydrofolate + NADP+ <=> 5,10-Methenyltetrahydrofolate + NADPH (R01220, EC 1.5.1.5). Catalysed by methylenetetrahydrofolate dehydrogenase (NADP+) / methenyltetrahydrofolate cyclohydrolase: folD.
  5,10-Methylenetetrahydrofolate => 5-Methyltetrahydrofolate. 5-Methyltetrahydrofolate + NAD+ <=> 5,10-Methylenetetrahydrofolate + NADH + H+ (R07168, EC 1.5.1.54). Catalysed by methylenetetrahydrofolate reductase (NADH): metF (CJM1_1184).
  Acetate => Acetyl-CoA. ATP + Acetate + CoA <=> AMP + Diphosphate + Acetyl-CoA (R00235, EC 6.2.1.1). Catalysed by acetyl-CoA synthetase: acsA (CJM1_1478).

Name of this pathway: Carbon fixation pathways in prokaryotes - Campylobacter jejuni subsp. jejuni M1
KEGG pathway cjm00720
Class: Metabolism > Energy metabolism

Carbon fixation is an important pathway for autotrophs living in various environments. Plants and cyanobacteria fix CO2 as organic compounds using solar energy mainly by the reductive pentose phosphate cycle (also called Calvin cycle, Calvin-Benson cycle, or Calvin-Benson-Bassham cycle). There are, at least, five additional carbon fixation pathways known to exist in autotrophic bacteria and archaea, which differ in reducing compounds, energy source, and oxygen sensitivity of enzymes. (i) The reductive citric acid cycle (Arnon-Buchanan cycle) is found in microaerophiles and anaerobes, such as green sulfur bacteria. In one complete turn of this cycle, four molecules of CO2 are fixed by the enzymes that are sensitive to oxygen, resulting in the production of one molecule of oxaloacetate, which is itself an intermediate of the cycle. (ii) The reductive acetyl-CoA pathway (Wood-Ljungdahl pathway) is found in strictly anaerobic bacteria and archaea (Proteobacteria, Planctomycetes, Spirochaetes, and Euryarchaeota), some of which are methane-forming. A bifunctional enzyme, carbon monoxide dehydrogenase/acetyl-CoA synthase, catalyzes the reactions from CO2 to CO and from CO2 to a methyl group, and then to generate acetyl-CoA. (iii) The 3-hydroxypropionate bicycle is found in some green non-sulphur bacteria of the family Chloroflexaceae. In one complete turn of this bicycle, three molecules of bicarbonate are converted into one molecule of pyruvate. In addition, this bicycle provides the secondary benefit of useful intermediates for biosynthesis: acetyl-CoA, glyoxylate, and succinyl-CoA. (iv) The hydroxypropionate-hydroxybutyrate cycle is found in aerobic Crenarchaeota, Acidianus, Metallosphaera, and Sulfolobales. Some of the intermediates and the carboxylation reactions are the same as in the 3-hydroxypropionate bicycle. One complete turn of this cycle generates two molecules of acetyl-CoA, one of which is reutilized in the the cycle and the other is removed for cell material biosynthesis. (v) The dicarboxylate-hydroxybutyrate cycle was named after its intermediates: succinate (a kind of dicarboxylate) and hydroxybutyrate. This cycle has been found only in Ignicoccus hospitals, a strictly anaerobic hyperthermophilic archaea. Recent genome study suggests that this cycle may exist in Desulfurococcales (to which Ignicoccus belongs) and Thermoproteales (a taxon close to the origin of archaea). The first half of the cycle, from acetyl-CoA to succinate-CoA, corresponds to the reductive citric acid cycle and the latter half of the cycle, from succinate-CoA to two molecules of acetyl-CoA, corresponds to the hydroxypropionate-hydroxybutyrate cycle.

## Modules complete in this genome
  Phosphate acetyltransferase-acetate kinase pathway, acetyl-CoA => acetate (M00579)
